# Biosynthesis of secondary metabolites - Asaia platycodi JCM 25414
KEGG pathway aply01110
Organism: Asaia platycodi JCM 25414
Derived from the reference map by orthology, which does not show that the pathway is active here.
Only part of this genome's gene assignments is listed here.
Class: Pathway map

Reactions:
  3-(Imidazol-4-yl)-2-oxopropyl phosphate <=> L-Histidinol phosphate. L-Histidinol phosphate + 2-Oxoglutarate <=> 3-(Imidazol-4-yl)-2-oxopropyl phosphate + L-Glutamate (R03243, EC 2.6.1.9). Catalysed by histidinol-phosphate aminotransferase: hisC (JCM25414A_28160).
  L-Glutamate <=> L-Glutamyl-tRNA(Glu). tRNA(Glu) + L-Glutamate + ATP <=> L-Glutamyl-tRNA(Glu) + Diphosphate + AMP (R05578, EC 6.1.1.17). Catalysed by glutamyl-tRNA synthetase: gltX_1 (JCM25414A_05300).
  Glycine <=> Ammonia. Glycine + Tetrahydrofolate + NAD+ <=> 5,10-Methylenetetrahydrofolate + Ammonia + CO2 + NADH + H+ (R01221, EC 1.4.1.27). Catalysed by glycine cleavage system T protein (aminomethyltransferase): gcvT (JCM25414A_13550).
  GTP <=> 2,5-Diamino-6-(5-phospho-D-ribosylamino)pyrimidin-4(3H)-one. GTP + 4 H2O <=> Formate + 2,5-Diamino-6-(5-phospho-D-ribosylamino)pyrimidin-4(3H)-one + 2 Orthophosphate (R00425, EC 3.5.4.25). Catalysed by 3,4-dihydroxy 2-butanone 4-phosphate synthase / GTP cyclohydrolase II: ribB (JCM25414A_13210).
  D-Ribulose 5-phosphate <=> L-3,4-Dihydroxybutan-2-one 4-phosphate. D-Ribulose 5-phosphate <=> L-3,4-Dihydroxybutan-2-one 4-phosphate + Formate (R07281, EC 4.1.99.12). Catalysed by 3,4-dihydroxy 2-butanone 4-phosphate synthase / GTP cyclohydrolase II: ribB.
  L-Methionine <=> S-Adenosyl-L-methionine. Orthophosphate + Diphosphate + S-Adenosyl-L-methionine <=> ATP + L-Methionine + H2O (R00177, EC 2.5.1.6). Catalysed by S-adenosylmethionine synthetase: metK (JCM25414A_08520).
  (2S,4S)-4-Hydroxy-2,3,4,5-tetrahydrodipicolinate <=> 2,3,4,5-Tetrahydrodipicolinate. 2,3,4,5-Tetrahydrodipicolinate + NAD+ + H2O <=> (2S,4S)-4-Hydroxy-2,3,4,5-tetrahydrodipicolinate + NADH + H+ (R04198, EC 1.17.1.8). Catalysed by 4-hydroxy-tetrahydrodipicolinate reductase: dapB (JCM25414A_08510).
  (2S,4S)-4-Hydroxy-2,3,4,5-tetrahydrodipicolinate <=> 2,3,4,5-Tetrahydrodipicolinate. 2,3,4,5-Tetrahydrodipicolinate + NADP+ + H2O <=> (2S,4S)-4-Hydroxy-2,3,4,5-tetrahydrodipicolinate + NADPH + H+ (R04199, EC 1.17.1.8). Catalysed by 4-hydroxy-tetrahydrodipicolinate reductase: dapB.
  Phenylpyruvate <=> L-Phenylalanine. L-Phenylalanine + 2-Oxoglutarate <=> Phenylpyruvate + L-Glutamate (R00694, EC 2.6.1.9). Catalysed by histidinol-phosphate aminotransferase: hisC.
  Acetyl-CoA <=> Malonyl-CoA. ATP + Acetyl-CoA + HCO3- <=> ADP + Orthophosphate + Malonyl-CoA (R00742, EC 6.4.1.2). Catalysed by acetyl-CoA carboxylase, biotin carboxylase subunit: accC (JCM25414A_01540).
  Pyruvate <=> Phosphoenolpyruvate. ATP + Pyruvate <=> ADP + Phosphoenolpyruvate (R00200, EC 2.7.1.40). Catalysed by pyruvate kinase: pyk (JCM25414A_06440).
  L-Tyrosine <=> 3-(4-Hydroxyphenyl)pyruvate. L-Tyrosine + 2-Oxoglutarate <=> 3-(4-Hydroxyphenyl)pyruvate + L-Glutamate (R00734, EC 2.6.1.9). Catalysed by histidinol-phosphate aminotransferase: hisC.
  L-Glutamate <=> 2-Oxoglutarate. 2 L-Glutamate + NADP+ <=> L-Glutamine + 2-Oxoglutarate + NADPH + H+ (R00114, EC 1.4.1.13). Catalysed by glutamate synthase (NADPH) large chain: gltB (JCM25414A_27310).
  N-Acetyl-L-glutamate <=> N-Acetyl-L-glutamate 5-phosphate. ATP + N-Acetyl-L-glutamate <=> ADP + N-Acetyl-L-glutamate 5-phosphate (R02649, EC 2.7.2.8). Catalysed by acetylglutamate kinase: argB (JCM25414A_27510).
  L-Cystathionine <=> L-Homocysteine. L-Cystathionine + H2O <=> L-Homocysteine + Ammonia + Pyruvate (R01286, EC 4.4.1.13). Catalysed by cysteine-S-conjugate beta-lyase: metC (JCM25414A_19830).
  L-Proline <=> (S)-1-Pyrroline-5-carboxylate. L-Proline + Quinone <=> (S)-1-Pyrroline-5-carboxylate + Hydroquinone (R01253, EC 1.5.5.2). Catalysed by RHH-type transcriptional regulator, proline utilization regulon repressor / proline dehydrogenase / delta 1-pyrroline-5-carboxylate dehydrogenase: putA_1 (JCM25414A_06070).
  (S)-Malate <=> Fumarate. (S)-Malate <=> Fumarate + H2O (R01082, EC 4.2.1.2). Catalysed by fumarate hydratase, class II: fumC (JCM25414A_01630).
  D-Glucose 1-phosphate <=> alpha-D-Glucose 6-phosphate (R00959, EC 5.4.2.2). Catalysed by phosphoglucomutase: pgm (JCM25414A_10020).
  6-Phospho-D-gluconate <=> D-Ribulose 5-phosphate. 6-Phospho-D-gluconate + NADP+ <=> D-Ribulose 5-phosphate + CO2 + NADPH + H+ (R01528, EC 1.1.1.44). Catalysed by 6-phosphogluconate dehydrogenase: gnd (JCM25414A_28110).
  6-Phospho-D-gluconate <=> D-Ribulose 5-phosphate. 6-Phospho-D-gluconate + NAD+ <=> D-Ribulose 5-phosphate + CO2 + NADH + H+ (R10221, EC 1.1.1.343). Catalysed by 6-phosphogluconate dehydrogenase: gnd.
  D-Glucose 1-phosphate <=> D-Glucose 6-phosphate (R08639, EC 5.4.2.2). Catalysed by phosphoglucomutase: pgm.
  Sulfate <=> Adenylyl sulfate. ATP + Sulfate <=> Diphosphate + Adenylyl sulfate (R00529, EC 2.7.7.4). Catalysed by sulfate adenylyltransferase subunit 2: JCM25414A_02150.
  5'-Phosphoribosyl-N-formylglycinamide <=> 2-(Formamido)-N1-(5'-phosphoribosyl)acetamidine. ATP + 5'-Phosphoribosyl-N-formylglycinamide + L-Glutamine + H2O <=> ADP + Orthophosphate + 2-(Formamido)-N1-(5'-phosphoribosyl)acetamidine + L-Glutamate (R04463, EC 6.3.5.3). Catalysed by phosphoribosylformylglycinamidine synthase subunit PurL: purL (JCM25414A_24630).
  2-(Formamido)-N1-(5'-phosphoribosyl)acetamidine <=> Aminoimidazole ribotide. ATP + 2-(Formamido)-N1-(5'-phosphoribosyl)acetamidine <=> ADP + Orthophosphate + Aminoimidazole ribotide (R04208, EC 6.3.3.1). Catalysed by phosphoribosylformylglycinamidine cyclo-ligase: purM (JCM25414A_26050).
